Pantothenate and CoA biosynthesis - Azotobacter vinelandii CA6
KEGG pathway avd00770
Organism: Azotobacter vinelandii CA6 (Prokaryotes > Bacteria > other Gammaproteobacteria > Azotobacter)
Projected from a reference pathway through KEGG orthologs, so not all of it need apply to this organism.
Class: Metabolism > Metabolism of cofactors and vitamins

Pantothenate biosynthesis, valine/L-aspartate => pantothenate (module M00119, complete in this genome)
(1) L-Valine <=> 3-Methyl-2-oxobutanoic acid. L-Valine + 2-Oxoglutarate <=> 3-Methyl-2-oxobutanoic acid + L-Glutamate (R01214, EC 2.6.1.42). Catalysed by branched-chain amino acid aminotransferase: ilvE (AvCA6_44880).
(2) 3-Methyl-2-oxobutanoic acid => 2-Dehydropantoate. 5,10-Methylenetetrahydrofolate + 3-Methyl-2-oxobutanoic acid + H2O <=> Tetrahydrofolate + 2-Dehydropantoate (R01226, EC 2.1.2.11). Catalysed by 3-methyl-2-oxobutanoate hydroxymethyltransferase: AvCA6_46440, panB (AvCA6_42710).
(3) 2-Dehydropantoate <=> (R)-Pantoate. (R)-Pantoate + NADP+ <=> 2-Dehydropantoate + NADPH + H+ (R02472, EC 1.1.1.169). Catalysed by 2-dehydropantoate 2-reductase: AvCA6_45590, apbA (AvCA6_13400).
(4) New starting compound: L-Aspartate => beta-Alanine. L-Aspartate <=> beta-Alanine + CO2 (R00489, EC 4.1.1.11). Catalysed by aspartate 1-decarboxylase: panD (AvCA6_42730).
(5) (R)-Pantoate + beta-Alanine => Pantothenate. ATP + (R)-Pantoate + beta-Alanine <=> AMP + Diphosphate + Pantothenate (R02473, EC 6.3.2.1). Catalysed by pantoate--beta-alanine ligase: panC (AvCA6_42720).

Coenzyme A biosynthesis, pantothenate => CoA (module M00120, complete in this genome)
(1) Pantothenate => D-4'-Phosphopantothenate. ATP + Pantothenate <=> ADP + D-4'-Phosphopantothenate (R03018, EC 2.7.1.33). Catalysed by type III pantothenate kinase: coaX (AvCA6_06060).
(2) D-4'-Phosphopantothenate => (R)-4'-Phosphopantothenoyl-L-cysteine. CTP + D-4'-Phosphopantothenate + L-Cysteine <=> CMP + Diphosphate + (R)-4'-Phosphopantothenoyl-L-cysteine (R04231, EC 6.3.2.5). Catalysed by phosphopantothenoylcysteine decarboxylase / phosphopantothenate---cysteine ligase: coaBC (AvCA6_02930).
(3) (R)-4'-Phosphopantothenoyl-L-cysteine => Pantetheine 4'-phosphate. (R)-4'-Phosphopantothenoyl-L-cysteine <=> Pantetheine 4'-phosphate + CO2 (R03269, EC 4.1.1.36). Catalysed by phosphopantothenoylcysteine decarboxylase / phosphopantothenate---cysteine ligase: coaBC.
(4) Pantetheine 4'-phosphate <=> Dephospho-CoA. ATP + Pantetheine 4'-phosphate <=> Diphosphate + Dephospho-CoA (R03035, EC 2.7.7.3). Catalysed by pantetheine-phosphate adenylyltransferase: coaD (AvCA6_03490).
(5) Dephospho-CoA => CoA. ATP + Dephospho-CoA <=> ADP + CoA (R00130, EC 2.7.1.24). Catalysed by dephospho-CoA kinase: coaE (AvCA6_12060).

Further reactions
3-Aminopropanal => beta-Alanine. 3-Aminopropanal + NAD+ + H2O <=> beta-Alanine + NADH + H+ (R00904, EC 1.2.1.3). Catalysed by aldehyde dehydrogenase (NAD+): AvCA6_18440.
Pantetheine 4'-phosphate <=> Dephospho-CoA. Dephospho-CoA + H2O <=> Pantetheine 4'-phosphate + AMP (R03036, EC 3.6.1.9). Catalysed by nucleoside triphosphate diphosphatase: mazG (AvCA6_36950).
Acyl-carrier protein => Pantetheine 4'-phosphate + Apo-[acyl-carrier protein]. Acyl-carrier protein + H2O <=> Pantetheine 4'-phosphate + Apo-[acyl-carrier protein] (R01623, EC 3.1.4.14). Catalysed by acyl carrier protein phosphodiesterase: AvCA6_37780.
Pyruvate => (S)-2-Acetolactate. (S)-2-Acetolactate + CO2 <=> 2 Pyruvate (R00226, EC 2.2.1.6). Catalysed by acetolactate synthase I/II/III large subunit: ilvI (AvCA6_42520); acetolactate synthase I/III small subunit: ilvH (AvCA6_42510).
(S)-2-Acetolactate => (R)-2,3-Dihydroxy-3-methylbutanoate. (R)-2,3-Dihydroxy-3-methylbutanoate + NADP+ <=> (S)-2-Acetolactate + NADPH + H+ (R04439, EC 1.1.1.86). Catalysed by ketol-acid reductoisomerase: ilvC (AvCA6_42500).
(R)-2,3-Dihydroxy-3-methylbutanoate => 3-Methyl-2-oxobutanoic acid. (R)-2,3-Dihydroxy-3-methylbutanoate <=> 3-Methyl-2-oxobutanoic acid + H2O (R04441, EC 4.2.1.9). Catalysed by dihydroxy-acid dehydratase: ilvD (AvCA6_03310).
Pantetheine => Pantetheine 4'-phosphate. ATP + Pantetheine <=> ADP + Pantetheine 4'-phosphate (R02971, EC 2.7.1.33). Catalysed by type III pantothenate kinase: coaX.
N-((R)-Pantothenoyl)-L-cysteine => (R)-4'-Phosphopantothenoyl-L-cysteine. ATP + N-((R)-Pantothenoyl)-L-cysteine <=> ADP + (R)-4'-Phosphopantothenoyl-L-cysteine (R04391, EC 2.7.1.33). Catalysed by type III pantothenate kinase: coaX.

Modules complete in this genome
Valine/isoleucine biosynthesis, pyruvate => valine / 2-oxobutanoate => isoleucine (M00019)
Pantothenate biosynthesis, valine/L-aspartate => pantothenate (M00119)
Coenzyme A biosynthesis, pantothenate => CoA (M00120)
